One subsystem of Path2Models BMID000000141285, a genome-scale metabolic model of Escherichia coli O9:H4 (strain HS): 10 reactions and 16 genes.
The model assigns no subsystems; reactions are grouped by the KEGG pathway of their KEGG reaction, so a group may be only a fragment of its pathway. Arrows are two-way because the pipeline did not curate directions.

1. 1-(5-phospho-D-ribosyl)-ATP:diphosphate phospho-alpha-D-ribosyl-transferase, EC 2.4.2.17
   ATP + 5-phosphoribosyl diphosphate <-> diphosphate(3-) + 1-(5-phospho-D-ribosyl)-ATP  (intracellular)
   Genes: EcHS_A2158 or MetaCyc_GHHI_2144_MONOMER

2. Phosphoribosyl-ATP pyrophosphohydrolase, EC 3.6.1.31
   H(+) + diphosphate(3-) + 1-(5-phosphoribosyl)-5'-AMP <-> 1-(5-phospho-D-ribosyl)-ATP + H2O  (intracellular)
   Genes: EcHS_A2165 or MetaCyc_GHHI_2151_MONOMER

3. 5-Amino-2-oxopentanoate:2-oxoglutarate aminotransferase, EC 2.6.1.9
   3-(imidazol-4-yl)-2-oxopropyl phosphate(2-) + L-glutamate <-> L-histidinol phosphate(1-) + 2-oxoglutarate  (intracellular)
   Genes: EcHS_A2160 or MetaCyc_GHHI_2146_MONOMER

4. L-Histidinol-phosphate phosphohydrolase, EC 3.1.3.15
   L-histidinol(1+) + phosphate <-> L-histidinol phosphate(1-) + H2O  (intracellular)
   Genes: EcHS_A2161 or MetaCyc_GHHI_2147_MONOMER

5. D-erythro-1-(Imidazol-4-yl)glycerol 3-phosphate hydro-lyase, EC 4.2.1.19
   3-(imidazol-4-yl)-2-oxopropyl phosphate(2-) + H2O <-> D-erythro-1-(imidazol-4-yl)glycerol 3-phosphate(2-)  (intracellular)
   Genes: EcHS_A2161 or MetaCyc_GHHI_2147_MONOMER

6. R04558, EC 2.4.2.-, 4.1.3.-
   H(+) + D-erythro-1-(imidazol-4-yl)glycerol 3-phosphate(2-) + 5-amino-1-(5-phospho-D-ribosyl)imidazole-4-carboxamide(2-) + L-glutamate <-> 5-[(5-phospho-1-deoxy-D-ribulos-1-ylimino)methylamino]-1-(5-phospho-D-ribosyl)imidazole-4-carboxamide + L-glutamine zwitterion  (intracellular)
   Genes: EcHS_A2164 or EcHS_A2162 or MetaCyc_GHHI_2148_MONOMER or MetaCyc_GHHI_2150_MONOMER

7. N-(5'-Phospho-D-ribosylformimino)-5-amino-1- (5''-phospho-D-ribosyl)-4-imidazolecarboxamide ketol-isomerase, EC 5.3.1.16
   1-(5-phospho-D-ribosyl)-5-[(5-phospho-D-ribosylamino)methylideneamino]imidazole-4-carboxamide(4-) <-> 5-[(5-phospho-1-deoxy-D-ribulos-1-ylimino)methylamino]-1-(5-phospho-D-ribosyl)imidazole-4-carboxamide  (intracellular)
   Genes: EcHS_A2163 or MetaCyc_GHHI_2149_MONOMER

8. 1-(5-phospho-D-ribosyl)-AMP 1,6-hydrolase, EC 3.5.4.19
   1-(5-phospho-D-ribosyl)-5-[(5-phospho-D-ribosylamino)methylideneamino]imidazole-4-carboxamide(4-) <-> 1-(5-phosphoribosyl)-5'-AMP + H2O  (intracellular)
   Genes: EcHS_A2165 or MetaCyc_GHHI_2151_MONOMER

9. L-histidinal:NAD+ oxidoreductase, EC 1.1.1.23
   H2O + L-histidinal + NAD(+) <-> 2 H(+) + NADH(2-) + L-histidine zwitterion  (intracellular)
   Genes: EcHS_A2159 or MetaCyc_GHHI_2145_MONOMER

10. L-Histidinol:NAD+ oxidoreductase, EC 1.1.1.23
   H(+) + NADH(2-) + L-histidinal <-> L-histidinol(1+) + NAD(+)  (intracellular)
   Genes: EcHS_A2159 or MetaCyc_GHHI_2145_MONOMER

Genes: EcHS_A2158, MetaCyc_GHHI_2144_MONOMER, EcHS_A2159, MetaCyc_GHHI_2145_MONOMER, EcHS_A2161, MetaCyc_GHHI_2147_MONOMER, EcHS_A2160, MetaCyc_GHHI_2146_MONOMER, EcHS_A2163, MetaCyc_GHHI_2149_MONOMER, EcHS_A2165, MetaCyc_GHHI_2151_MONOMER, EcHS_A2164, EcHS_A2162, MetaCyc_GHHI_2148_MONOMER, MetaCyc_GHHI_2150_MONOMER

Subsystem: Histidine metabolism